Organism: Bos taurus
Category: Metabolic
Propagated by homology from PW040269

Reactions
1. NADH + Dihydroxyacetone phosphate + Hydrogen Ion => NAD + Glycerol 3-phosphate; catalysed by Glycerol-3-phosphate dehydrogenase [NAD(+)], cytoplasmic (GPD1)
2. Anteisopentacosanoyl-CoA + Glycerol 3-phosphate => Coenzyme A + LPA(a-25:0/0:0); catalysed by Dihydroxyacetone phosphate acyltransferase (GNPAT)
3. Transport: LPA(a-25:0/0:0) [Mitochondrial Outer Membrane] => LPA(a-25:0/0:0) [Endoplasmic Reticulum Membrane]
4. LPA(a-25:0/0:0) + Isopentadecanoyl-CoA => Coenzyme A + PA(a-25:0/i-15:0); catalysed by 1-acyl-sn-glycerol-3-phosphate acyltransferase alpha (AGPAT1)
5. Water + PA(a-25:0/i-15:0) => DG(a-25:0/i-15:0/0:0) + Phosphate; catalysed by Lipin 1 (LPIN1)
6. Isopentadecanoyl-CoA + DG(a-25:0/i-15:0/0:0) => Coenzyme A + TG(a-25:0/i-15:0/i-15:0); catalysed by Diacylglycerol O-acyltransferase 1 (DGAT1)

Linked pathways
Glycolysis via Dihydroxyacetone phosphate

Proteins
Glycerol-3-phosphate dehydrogenase [NAD(+)], cytoplasmic (GPD1, Q5EA88); Dihydroxyacetone phosphate acyltransferase (GNPAT, A4IF87); Lipin 1 (LPIN1, E1BPE8); Diacylglycerol O-acyltransferase 1 (DGAT1, Q8MK44); 1-acyl-sn-glycerol-3-phosphate acyltransferase alpha (AGPAT1, Q95JH2)

Metabolites
Anteisopentacosanoyl-CoA; Coenzyme A; DG(a-25:0/i-15:0/0:0); Dihydroxyacetone phosphate; Glycerol 3-phosphate; Hydrogen Ion; Isopentadecanoyl-CoA; LPA(a-25:0/0:0); NAD; NADH; PA(a-25:0/i-15:0); Phosphate; TG(a-25:0/i-15:0/i-15:0); Water

Description
A triglyceride (TG, triacylglycerol, TAG, or triacylglyceride) is an ester derived from glycerol and three fatty acids. Triglycerides are the main constituents of body fat in humans and other animals, as well as vegetable fat. They are also present in the blood to enable the bidirectional transference of adipose fat and blood glucose from the liver, and are a major component of human skin oils (Wikipedia). De novo biosynthesis of triglycerides is also known as the phosphatidic acid pathway, and it is mainly associated with the liver and adipose tissue. All membrane-localized enzymes are coloured dark green in the image. First, dihydroxyacetone phosphate (or glycerone phosphate) from glycolysis is used by the cytosolic enzyme glycerol-3-phosphate dehydrogenase [NAD(+)] to synthesize sn-glycerol 3-phosphate. Second, the mitochondrial outer membrane enzyme glycerol-3-phosphate acyltransferase esterifies an acyl-group to the sn-1 position of sn-glycerol 3-phosphate to form 1-acyl-sn-glycerol 3-phosphate (lysophosphatidic acid or LPA). The next three steps are localized to the endoplasmic reticulum membrane. The enzyme 1-acyl-sn-glycerol-3-phosphate acyltransferase converts LPA into phosphatidic acid (1,2-diacyl-sn-glycerol 3-phosphate) by esterifying an acyl-group to the sn-2 position of the glycerol backbone. Next, magnesium-dependent phosphatidate phosphatase catalyzes the conversion of phosphatidic acid into diacylglycerol. Last, the enzyme diacylglycerol O-acyltransferase synthesizes triacylglycerol from diacylglycerol and a fatty acyl-CoA.

References
PMID 8944226

Pathway: De Novo Triacylglycerol Biosynthesis TG(a-25:0/i-15:0/i-15:0) (SMP0110899, PW111942)